Propanoate metabolism in Lactobacillus sanfranciscensis (strain TMW 1.1304)
Subsystem of Path2Models BMID000000141729, a genome-scale metabolic model of Lactobacillus sanfranciscensis (strain TMW 1.1304). It holds 8 reactions and 10 genes.
The model assigns no subsystems; reactions are grouped by the KEGG pathway of their KEGG reaction, so a group may be only a fragment of its pathway. Arrows are two-way because the pipeline did not curate directions.

- CoA + acetoacetyl-CoA(4-) <=> 2 acetyl-CoA(4-) in the intracellular. Acetyl-CoA:acetyl-CoA C-acetyltransferase (EC 2.3.1.16, 2.3.1.9), encoded by LSA_01210. KEGG R00238.
- H(+) + malonyl-CoA(5-) + ADP + phosphate <=> acetyl-CoA(4-) + ATP + bicarbonate in the intracellular. Acetyl-CoA:carbon-dioxide ligase (ADP-forming) (EC 6.4.1.2), encoded by LSA_11910 or LSA_11920 or LSA_11930 or LSA_11950. KEGG R00742.
- ATP + propionate <=> propanoyl phosphate + ADP in the intracellular. ATP:propanoate phosphotransferase (EC 2.7.2.1, 2.7.2.15), encoded by LSA_08790. KEGG R01353.
- CoA + propanoyl phosphate <=> propionyl-CoA(4-) + phosphate in the intracellular. propanoyl-CoA:phosphate propanoyltransferase (EC 2.3.1.8, 2.3.1.n10), encoded by LSA_05370. KEGG R00921.
- 3-oxopropanoate + L-glutamate <=> beta-alanine zwitterion + 2-oxoglutarate in the intracellular. beta-alanine:2-oxoglutarate aminotransferase (EC 2.6.1.19, 2.6.1.55), encoded by LSA_01440. KEGG R00908.
- 3-oxopropanoate + L-alanine zwitterion <=> beta-alanine zwitterion + pyruvate in the intracellular. L-Alanine:3-oxopropanoate aminotransferase (EC 2.6.1.18), encoded by LSA_01440. KEGG R00907.
- H(+) + NADH(2-) + 2-oxobutanoate <=> 2-hydroxybutyrate + NAD(+) in the intracellular. 2-Hydroxybutyrate:NAD+ oxidoreductase (EC 1.1.1.27), encoded by LSA_04670 or LSA_11450. KEGG R01000.
- H(+) + NADH(2-) + propanal <=> propan-1-ol + NAD(+) in the intracellular. Propane-1,3-diol:NAD+ 1-oxidoreductase (EC 1.1.1.1, 1.1.1.202), no gene assigned. KEGG R02377.